One subsystem of KBase model GCF_000092205.1, a genome-scale metabolic model of Desulfurivibrio alkaliphilus AHT 2: 3 reactions and 1 gene.
The model file names no subsystems; reactions are grouped by the subsystem or pathway that their identifiers have in BiGG, VMH, KEGG or MetaCyc, so a group may be only a fragment of its pathway.

1. L-Isoleucine:2-oxoglutarate aminotransferase, EC 2.6.1.42
   2-Oxoglutarate + L-Isoleucine ⇌ L-Glutamate + 3MOP  (cytosol)
   Genes: DAAHT2_RS11040

2. L-Valine:2-oxoglutarate aminotransferase, EC 2.6.1.42, 2.6.1.6
   2-Oxoglutarate + L-Valine ⇌ L-Glutamate + 3-Methyl-2-oxobutanoate  (cytosol)
   Genes: DAAHT2_RS11040

3. L-Leucine:2-oxoglutarate aminotransferase, EC 2.6.1.42, 2.6.1.6, 2.6.1.67
   2-Oxoglutarate + L-Leucine ⇌ L-Glutamate + 4MOP  (cytosol)
   Genes: DAAHT2_RS11040

Subsystem: Valine, leucine and isoleucine degradation